One subsystem of EMBL GEMs Rhizobium leguminosarum bv trifolii WSM1689, a genome-scale metabolic model of Rhizobium leguminosarum bv trifolii WSM1689: 3 reactions and 2 genes.
The model file names no subsystems; reactions are grouped by the subsystem or pathway that their identifiers have in BiGG, VMH, KEGG or MetaCyc, so a group may be only a fragment of its pathway.

1. B-ketoacyl synthetase (octadecanoate), EC 2.3.1.41
   Acetyl-CoA + 23 H+ + 8 Malonyl-CoA + 16 NADPH -> 8 CO2 + 9 CoA + 7 H2O + 16 NADP+ + Octadecanoate (n-C18:0)  (cytosol)
   Genes: WP_025393217.1 and WP_025397944.1

2. B-ketoacyl synthetase (n-C18:1)
   Acetyl-CoA + 22 H+ + 8 Malonyl-CoA + 15 NADPH -> 8 CO2 + 9 CoA + 7 H2O + 15 NADP+ + Octadecenoate (n-C18:1)  (cytosol)
   Genes: WP_025393217.1 and WP_025397944.1

3. B-ketoacyl synthetase (n-C16:1)
   Acetyl-CoA + 19 H+ + 7 Malonyl-CoA + 13 NADPH -> 7 CO2 + 8 CoA + 6 H2O + Hexadecenoate (n-C16:1) + 13 NADP+  (cytosol)
   Genes: WP_025393217.1 and WP_025397944.1

Genes: WP_025393217.1, WP_025397944.1

Subsystem: Fatty acid synthesis